iCN718 strain model 470.1295: genome-scale metabolic model of Acinetobacter baumannii strain 470.1295
A strain model derived from iCN718 by gene presence; gene names are those of the reference strain.

The model has 1011 reactions, 888 metabolites and 691 genes. Metabolites by compartment: cytosol 767, extracellular space 119, periplasm 1, endoplasmic reticulum 1.

Subsystems (reactions, genes):
- Extracellular exchange: 119, 0
- Reactions with no subsystem: 67, 28
- Purine metabolism: 41, 27
- Pyrimidine metabolism: 27, 15
- Phenylalanine, tyrosine and tryptophan biosynthesis: 25, 27
- Glycerophospholipid metabolism: 24, 29
- Glycine, serine and threonine metabolism: 20, 36
- Urea cycle and metabolism of amino groups: 20, 25
- Porphyrin and chlorophyll metabolism: 20, 13
- Pyruvate metabolism: 19, 28
- Arginine and proline metabolism: 18, 13
- Histidine metabolism: 18, 28
- Nicotinate and nicotinamide metabolism: 18, 16
- Glycolysis/ Gluconeogenesis: 17, 30
- Tyrosine metabolism: 17, 38
- Ubiquinone biosynthesis: 16, 8
- Butanoate metabolism: 15, 42
- Valine, leucine and isoleucine biosynthesis: 14, 15
- Purine metabolism (De novo): 14, 15
- Valine, leucine and isoleucine degradation: 14, 28
- Folate biosynthesis: 14, 13
- Nitrogen metabolism: 13, 15
- Lipopolysaccharide biosynthesis: 13, 13
- Cysteine metabolism: 12, 10
- TCA cycle: 11, 17
- Pentose phosphate pathway: 11, 11
- Methionine metabolism: 11, 11
- Lysine biosynthesis: 11, 14
- Tryptophan metabolism: 11, 18
- Peptidoglycan biosynthesis: 11, 9
- Vitamin B6 metabolism: 11, 7
- Pantothenate and CoA biosynthesis: 11, 10
- Aminosugars metabolism: 10, 8
- Propanoate metabolism: 10, 24
- Biosynthesis of steroids: 10, 7
- Phenylalanine metabolism: 10, 26
- Riboflavin metabolism: 10, 8
- Glyoxylate and dicarboxylate metabolism: 9, 10
- Fatty acid metabolism: 9, 14
- Thiamine metabolism: 9, 8
- One carbon pool by folate: 9, 7
- Pyrimidine metabolism (De novo): 8, 7
- Alanine and aspartate metabolism: 8, 10
- Intracellular demand: 8, 0
- Oxidative phosphorylation: 7, 29
- Glycerolipid metabolism: 7, 10
- Glutamate metabolism: 7, 13
- Selenoamino acid metabolism: 7, 8
- Fructose and mannose metabolism: 6, 16
- Sulfur metabolism: 6, 6
- Biotin metabolism: 6, 5
- Nucleotide sugars metabolism: 5, 1
- beta-Alanine metabolism: 5, 7
- Glutathione metabolism: 5, 8
- Lysine degradation: 5, 4
- Fatty acid biosynthesis: 4, 16
- Starch and sucrose metabolism: 3, 2
- Aminophosphonate metabolism: 3, 5
- FUM transport: 3, 3
- ALA transport: 3, 1
- ARG transport: 3, 1
- ASN transport: 3, 0
- GLN transport: 3, 0
- GLU transport: 3, 6
- GLY transport: 3, 0
- PRO transport: 3, 4
- Galactose metabolism: 2, 2
- D-Glutamine and D-glutamate metabolism: 2, 4
- D-Alanine metabolism: 2, 3
- Biomass and maintenance functions: 2, 0
- MAL transport: 2, 2
- SUCC transport: 2, 1
- ASP transport: 2, 5
- CYS transport: 2, 0
- HIS transport: 2, 4
- ILE transport: 2, 1
- LEU transport: 2, 1
- LYS transport: 2, 5
- MET transport: 2, 6
- PHE transport: 2, 4
- SER transport: 2, 0
- THR transport: 2, 0
- TYR transport: 2, 3
- VAL transport: 2, 1
- Cyanoamino acid metabolism: 2, 1
- Transport, Extracellular: 2, 2
- Pentose and glucuronate interconversions: 1, 1
- Ascorbate and aldarate metabolism: 1, 4
- Inositol metabolism: 1, 2
- Taurine and hypotaurine metabolism: 1, 1
- Coenzymes and prosthetic groups: 1, 2
- IMAL transport: 1, 0
- FRU transport: 1, 0
- GLC transport: 1, 0
- GLUC transport: 1, 0
- MLT transport: 1, 0
- MNT transport: 1, 0
- NAGA transport: 1, 0
- SUC transport: 1, 0
- TRE transport: 1, 0
- 2PG transport: 1, 0
- 3PG transport: 1, 0
- AKG transport: 1, 1
- CIT transport: 1, 0
- FORMATE transport: 1, 0
- ICIT transport: 1, 0
- GLYCOLATE transport: 1, 0
- NO3 transport: 1, 3
- PI transport: 1, 1
- SLF transport: 1, 4
- DALA transport: 1, 0
- DGLU transport: 1, 0
- TRP transport: 1, 3
- DSER transport: 1, 0
- ORN transport: 1, 1
- PTRC transport: 1, 0
- SPRMD transport: 1, 0
- UREA transport: 1, 0
- CHOLINE transport: 1, 4
- ADN transport: 1, 0
- CYTD transport: 1, 0
- DA transport: 1, 0
- DC transport: 1, 0
- DG transport: 1, 0
- DT transport: 1, 0
- DU transport: 1, 0
- GSN transport: 1, 0
- URI transport: 1, 0
- CT transport: 1, 2
- XAN transport: 1, 1
- URA transport: 1, 3
- TR transport: 1, 7
- ETHA transport: 1, 0
- BETAINE transport: 1, 1
- BZ transport: 1, 0
- Glycolysis/Gluconeogensis/Butanoate metabolism: 1, 0
- Fatty acid biosynthesis             (nonanoic acid; c9:0): 1, 8
- Fatty acid biosynthesis             (decanoic acid; c10:0): 1, 8
- Fatty acid biosynthesis         (undecanoic acid; c11:0): 1, 8
- Fatty acid biosynthesis         (dodecanoic acid; c12:0): 1, 8
- Fatty acid biosynthesis           (tridecanoic acid; c13:0): 1, 8
- Fatty acid biosynthesis       (tetradecanoic acid; c14:0): 1, 8
- Fatty acid biosynthesis     (pentadecanoic acid; c15:0): 1, 8
- Fatty acid biosynthesis     (pentadecenoic acid; c15:1): 1, 8
- Fatty acid biosynthesis      (hexadecanoic acid; c16:0): 1, 8
- Fatty acid biosynthesis      (hexadecenoic acid; c16:1): 1, 8
- Fatty acid biosynthesis     (heptadecanoic acid; c17:0): 1, 8
- Fatty acid biosynthesis     (heptadecenoic acid; c17:1): 1, 8
- Fatty acid biosynthesis      (octadecanoic acid; c18:0): 1, 8
- Fatty acid biosynthesis      (octadecenoic acid; c18:1): 1, 8
- Fatty acid biosynthesis     (nonadecanoic acid; c19:0): 1, 8
- Fatty acid biosynthesis     (nonadecenoic acid; c19:1): 1, 8
- Fatty acid biosynthesis          (eicosanoic acid; c20:0): 1, 8
- Fatty acid metabolism           (decanoic acid; c10:0): 1, 24
- Fatty acid metabolism           (dodecanoic acid; c12:0): 1, 24
- Fatty acid metabolism        (tetradecanoic acid; c14:0): 1, 24
- Fatty acid metabolism      (pentadecanoic acid; c15:0): 1, 24
- Fatty acid metabolism       (hexadecanoic acid; c16:0): 1, 24
- Fatty acid metabolism       (hexadecenoic acid; c16:1): 1, 24
- Fatty acid metabolism       (heptadecanoic acid; c17:0): 1, 24
- Fatty acid metabolism       (heptadecenoic acid; c17:1): 1, 24
- Fatty acid metabolism        (octadecanoic acid; c18:0): 1, 24
- Fatty acid metabolism        (octadecenoic acid; c18:1): 1, 24
- Intracellular source/sink: 1, 0

Biomass reaction BIOMASS__3: 46 ATP C10H12N5O13P3 + 0.03 Cav c + 0.02 Lipids c + 0.005 Lps c + 0.027 Peptido + 0.04 Phospholipid c + 0.6 protein + 0.19 RNA c => 46 ADP C10H12N5O10P2 + Biomass: total + 46 Phosphate